blankName (QuantitativeBiology/ai-hackathon-humangem): Tricarboxylic acid cycle and glyoxylate/dicarboxylate metabolism
Organism: Homo sapiens
34 reactions and 47 genes.

1. (S)-malate:NAD+ oxidoreductase, EC 1.1.1.37
   H+ + NADH + OAA <=> malate + NAD+  (mitochondria)
   Genes: MDH2
   Evidence: PMID 6625603, 7305925

2. (S)-malate hydro-lyase (fumarate-forming), EC 4.2.1.2
   fumarate + H2O <=> malate  (mitochondria)
   Genes: FH
   Evidence: PMID 7287666

3. acetyl-CoA:oxaloacetate C-acetyltransferase (thioester-hydrolysing), EC 2.3.3.1, 2.3.3.3
   acetyl-CoA + H2O + OAA => citrate + CoA + H+  (mitochondria)
   Genes: CS
   Evidence: PMID 12549038
   Note: Essentials of Medical Biochemistry: With Clinical Cases (2011) page 130, ISBN:978008091688

4. citrate hydro-lyase (cis-aconitate-forming), EC 4.2.1.3
   cis-aconitate + H2O <=> citrate  (mitochondria)
   Genes: ACO2
   Evidence: PMID 15263083, 16511074

5. acetyl-CoA:oxaloacetate C-acetyltransferase [(pro-S)-carboxymethyl-forming, ADP-phosphorylating], EC 2.3.3.8
   ATP + citrate + CoA => acetyl-CoA + ADP + OAA + Pi  (cytosol)
   Genes: ACLY
   Evidence: PMID 1371749, 7417478

6. (S)-malate:NAD+ oxidoreductase, EC 1.1.1.37
   H+ + NADH + OAA <=> malate + NAD+  (cytosol)
   Genes: MDH1 or MDH1B
   Evidence: PMID 6625603, 7305925

7. (S)-malate hydro-lyase (fumarate-forming), EC 4.2.1.2
   fumarate + H2O <=> malate  (cytosol)
   Genes: FH
   Evidence: PMID 7287666

8. citrate hydroxymutase, EC 4.2.1.3
   citrate <=> isocitrate  (cytosol)
   Genes: ACO1
   Evidence: PMID 15263083, 16511074

9. Isocitrate:NADP+ oxidoreductase (decarboxylating), EC 1.1.1.42
   isocitrate + NADP+ <=> AKG + CO2 + NADPH  (cytosol)
   Genes: IDH1
   Evidence: PMID 10521434, 15173171

10. D-glycerate:NADP+ 2-oxidoreductase, EC 1.1.1.79, 1.1.1.81
   H+ + hydroxypyruvate + NADPH => glycerate + NADP+  (cytosol)
   Genes: GRHPR
   Evidence: PMID 2689175, 4835376, 8120891, 9463747

11. ATP:(R)-glycerate 2-phosphotransferase
   ATP + glycerate => 2-phospho-D-glycerate + ADP + H+  (cytosol)

12. isocitrate hydro-lyase (cis-aconitate-forming), EC 4.2.1.3
   cis-aconitate + H2O <=> isocitrate  (mitochondria)
   Genes: ACO2
   Evidence: PMID 15263083, 16511074

13. isocitrate:NAD+ oxidoreductase (decarboxylating), EC 1.1.1.41
   isocitrate + NAD+ => AKG + CO2 + NADH  (mitochondria)
   Genes: IDH3G and IDH3B and IDH3A

14. Isocitrate:NADP+ oxidoreductase (decarboxylating), EC 1.1.1.42
   isocitrate + NADP+ <=> AKG + CO2 + NADPH  (mitochondria)
   Genes: IDH2

15. MAR04209, EC 1.2.4.2
   AKG + H+ + thiamin-PP => 3-carboxy-1-hydroxypropyl-ThPP + CO2  (mitochondria)
   Genes: OGDH or DHTKD1
   Evidence: PMID 10676873, 3207422, 32160276

16. MAR06413, EC 1.2.4.2
   3-carboxy-1-hydroxypropyl-ThPP + lipoamide => S-succinyldihydrolipoamide + thiamin-PP  (mitochondria)
   Genes: OGDH or DHTKD1
   Evidence: PMID 10676873, 32160276

17. succinyl-CoA:enzyme N6-(dihydrolipoyl)lysine S-succinyltransferase, EC 2.3.1.61
   CoA + S-succinyldihydrolipoamide <=> dihydrolipoamide + succinyl-CoA  (mitochondria)
   Genes: DLST
   Evidence: PMID 8076640, 9620315, 32160276

18. succinyl-CoA:acetoacetate CoA-transferase, EC 2.8.3.5
   acetoacetate + succinyl-CoA => acetoacetyl-CoA + succinate  (mitochondria)
   Genes: OXCT1 or OXCT2
   Evidence: PMID 8751852

19. Succinate:CoA ligase (GDP-forming), EC 6.2.1.4
   CoA + GTP + succinate <=> GDP + Pi + succinyl-CoA  (mitochondria)
   Genes: (SUCLG1 and SUCLG2) or (SUCLA2 and SUCLG1)
   Evidence: PMID 2943604, 3422742, 3956747, 9765291

20. Succinate:CoA ligase (ADP-forming), EC 6.2.1.5
   ADP + Pi + succinyl-CoA <=> ATP + CoA + succinate  (mitochondria)
   Genes: (SUCLG1 and SUCLG2) or (SUCLA2 and SUCLG1)
   Evidence: PMID 2943604, 3956747, 9765291

21. succinate:quinone oxidoreductase, EC 1.3.5.1
   fumarate + ubiquinol <=> succinate + ubiquinone  (mitochondria)
   Genes: SDHA and SDHB and SDHC and SDHD
   Evidence: PMID 2843227

22. glycolate:oxygen 2-oxidoreductase, EC 1.1.3.15
   FAD + glycolate => FADH2 + glyoxalate  (peroxisome)
   Genes: HAO1 or HAO2

23. Glyoxylate:oxygen oxidoreductase, EC 1.1.3.15
   FAD + glyoxalate + H2O => FADH2 + H+ + oxalate  (peroxisome)
   Genes: HAO1 or HAO2

24. MAR08772, EC 2.7.1.3
   ATP + D-xylulose => ADP + D-xylulose-1-phosphate + H+  (cytosol)
   Genes: KHK

25. L-xylulose 1-phosphate glycolaldehyde-lyase (glycerone-phosphate-forming), EC 4.1.2.13
   D-xylulose-1-phosphate <=> DHAP + glycolaldehyde  (cytosol)
   Genes: ALDOC or ALDOB or ALDOA

26. glycolaldehyde:NAD+ oxidoreductase, EC 1.2.1.4, 1.2.1.5
   glycolaldehyde + H2O + NAD+ => glycolate + 2 H+ + NADH  (cytosol)
   Genes: ALDH3B1 or ALDH3A2 or ALDH3A1 or ALDH3B2 or ALDH9A1 or ALDH7A1 or ALDH1A3

27. hydroxypyruvate carboxy-lyase (glycolaldehyde-forming)
   H+ + hydroxypyruvate => CO2 + glycolaldehyde  (cytosol)

28. hydroxypyruvate carboxy-lyase (glycolaldehyde-forming)
   H+ + hydroxypyruvate => CO2 + glycolaldehyde  (mitochondria)

29. glycolaldehyde:NAD+ oxidoreductase, EC 1.2.1.3
   glycolaldehyde + H2O + NAD+ => glycolate + 2 H+ + NADH  (mitochondria)
   Genes: ALDH3A2 or ALDH2 or ALDH1B1 or ALDH9A1 or ALDH7A1

30. glycolate:NADP+ oxidoreductase
   glyoxalate + H+ + NADPH => glycolate + NADP+  (mitochondria)
   Genes: GRHPR

31. MAR08780, EC 1.1.1.27
   glyoxalate + H2O + NAD+ => 2 H+ + NADH + oxalate  (cytosol)
   Genes: LDHB or LDHC or LDHAL6A or LDHD or LDHAL6B

32. D-Glycerate:NAD+ 2-oxidoreductase, EC 1.1.1.79, 1.1.1.81
   H+ + hydroxypyruvate + NADH => glycerate + NAD+  (cytosol)
   Genes: GRHPR

33. Hydroxypyruvate Reductase (NADH), EC 1.1.1.27
   3 H+ + 2 hydroxypyruvate + NADH => NAD+ + 2 (S)-Glycerate  (cytosol)
   Genes: LDHB or LDHA or LDHC or LDHAL6A or LDHD or LDHAL6B
   Evidence: PMID 14635115, 5635456

34. Malate Dehydrogenase, Peroxisomal
   NAD+ + malate <=> H+ + NADH + OAA  (peroxisome)
   Evidence: PMID 17173541

Genes: IDH1, OXCT1, OXCT2, IDH3G, IDH3B, IDH3A, IDH2, MDH1, MDH1B, MDH2, CS, SUCLG1, SUCLG2, SUCLA2, ACLY, OGDH, DHTKD1, FH, ACO1, ACO2, GRHPR, SDHA, SDHB, SDHC, SDHD, DLST, HAO1, HAO2, KHK, ALDOC, ALDOB, ALDOA, ALDH3B1, ALDH3A2, ALDH3A1, ALDH3B2, ALDH9A1, ALDH7A1, ALDH1A3, ALDH2, ALDH1B1, LDHB, LDHC, LDHAL6A, LDHD, LDHAL6B, LDHA